Path2Models BMID000000141407: Butanoate metabolism
Organism: Nitrosomonas europaea (strain ATCC 19718 / NBRC 14298)
17 reactions and 20 genes.
The model assigns no subsystems; reactions are grouped by the KEGG pathway of their KEGG reaction, so a group may be only a fragment of its pathway. Arrows are two-way because the pipeline did not curate directions.

reaction | equation | compartment | EC | gene rule | PMID
MNXR54960_i: Butanoyl-CoA:oxygen 2-oxidoreductase | H(+) + crotonoyl-CoA(4-) + FADH2 ⇌ H(+) + butanoyl-CoA + FAD | intracellular | 1.3.3.6, 1.3.8.1, 1.3.8.7, 1.3.99.-, 1.3.99.2, 1.3.99.3 | NE1548 or NE2348 | -
MNXR410_i: Butanoyl-CoA:(acceptor) 2,3-oxidoreductase | H(+) + NADH(2-) + crotonoyl-CoA(4-) ⇌ butanoyl-CoA + NAD(+) | intracellular | 1.3.1.44, 1.3.8.1, 1.3.99.2 | NE1548 or NE2348 | -
MNXR6304_i: butanal:NADP+ oxidoreductase (CoA-acylating) | H(+) + butanoyl-CoA + NADPH ⇌ butanal + CoA + NADP(+) | intracellular | 1.2.1.10, 1.2.1.57 | - | -
MNXR5472_i: R03545 | H(+) + butanal + NADPH ⇌ butan-1-ol + NADP(+) | intracellular | 1.1.1.- | - | -
MNXR15352_i: R03544 | H(+) + NADH(2-) + butanal ⇌ butan-1-ol + NAD(+) | intracellular | 1.1.1.- | - | -
MNXR2899_i: (S)-3-Hydroxybutanoyl-CoA:NAD+ oxidoreductase | H(+) + NADH(2-) + acetoacetyl-CoA(4-) ⇌ (S)-3-hydroxybutanoyl-CoA(4-) + NAD(+) | intracellular | 1.1.1.157, 1.1.1.211, 1.1.1.35 | NE1528 | -
MNXR5688_i: (S)-3-Hydroxybutanoyl-CoA:NADP+ oxidoreductase | H(+) + acetoacetyl-CoA(4-) + NADPH ⇌ (S)-3-hydroxybutanoyl-CoA(4-) + NADP(+) | intracellular | 1.1.1.157, 1.1.1.35 | NE1528 | -
MNXR4910_i: Succinate-semialdehyde:NADP+ oxidoreductase | 2 H(+) + succinate(2-) + NADPH ⇌ 4-oxobutanoate + H2O + NADP(+) | intracellular | 1.2.1.16, 1.2.1.79 | NE2000 or MetaCyc_GJNO_2039_MONOMER | -
MNXR4909_i: Succinate-semialdehyde:NAD+ oxidoreductase | 2 H(+) + NADH(2-) + succinate(2-) ⇌ 4-oxobutanoate + H2O + NAD(+) | intracellular | 1.2.1.16, 1.2.1.24 | NE2000 | -
MNXR30569_i: 4-aminobutanoate:2-oxoglutarate aminotransferase | 4-oxobutanoate + L-glutamate ⇌ 4-aminobutanoate + 2-oxoglutarate | intracellular | 2.6.1.19 | MetaCyc_GJNO_1469_MONOMER | -
MNXR980_i: Butanoyl-CoA:acetate CoA-transferase | acetyl-CoA(4-) + butyrate ⇌ butanoyl-CoA + acetate | intracellular | 2.8.3.8 | - | -
MNXR341_i: Acetyl-CoA:acetyl-CoA C-acetyltransferase | CoA + acetoacetyl-CoA(4-) ⇌ 2 acetyl-CoA(4-) | intracellular | 2.3.1.16, 2.3.1.9 | NE2262 | -
MNXR4175_i: Acetyl-CoA:formate C-acetyltransferase | CoA + pyruvate ⇌ acetyl-CoA(4-) + formate | intracellular | 1.97.1.4, 2.3.1.54 | NE0360 or NE0361 or NE0774 or NE2157 or NE2319 | -
MNXR56605_i: pyruvate:ferredoxin 2-oxidoreductase (CoA-acetylating) | H(+) + CO(2) + reduced ferredoxin + acetyl-CoA(4-) ⇌ CoA + oxidized ferredoxin + pyruvate | intracellular | 1.2.7.-, 1.2.7.1 | NE0360 or NE0361 or NE0774 or NE2157 or NE2319 | -
MNXR392_i: pyruvate:pyruvate acetaldehydetransferase (decarboxylating) | H(+) + 2 pyruvate ⇌ CO(2) + 2-acetyllactate | intracellular | 2.2.1.6, 4.1.3.18 | NE1324 or NE1325 or MetaCyc_GJNO_1351_MONOMER or MetaCyc_GJNO_1352_MONOMER | -
MNXR35686_i: Succinate:ubiquinone oxidoreductase | succinate(2-) + Ubiquinone ⇌ Ubiquinol + fumarate(2-) | intracellular | 1.3.5.1 | NE1046 or NE1047 or NE1048 or NE2371 | -
MNXR154_i: (3R)-3-Hydroxybutanoyl-CoA hydro-lyase | H2O + crotonoyl-CoA(4-) ⇌ (R)-3-hydroxybutanoyl-CoA(4-) | intracellular | 1.1.1.36, 4.2.1.55 | - | -

Genes: NE1548, NE2348, NE1528, NE2262, NE2000, MetaCyc_GJNO_2039_MONOMER, NE1324, NE1325, MetaCyc_GJNO_1351_MONOMER, MetaCyc_GJNO_1352_MONOMER, NE0360, NE0361, NE0774, NE2157, NE2319, NE1046, NE1047, NE1048, NE2371, MetaCyc_GJNO_1469_MONOMER